tarmodel_candida (hongzhonglu/AlphaGEM): Tryptophan metabolism
Organism: an organism or community that the file does not name
17 reactions and 22 genes.
The model file names no subsystems; reactions are grouped by the subsystem or pathway that their identifiers have in BiGG, VMH, KEGG or MetaCyc, so a group may be only a fragment of its pathway.

1. acetyl-CoA C-acetyltransferase (rhea_21036_m), EC 2.3.1.9
   2 acetyl-CoA ⇌ acetoacetyl-CoA + CoA  (mitochondrion)
   Genes: A0A1D8PH52

2. aldehyde dehydrogenase (indole-3-acetaldehyde, NAD) (rhea_30867_m), EC 1.2.1.5
   H2O + indol-3-ylacetaldehyde + NAD → 2 H+ + indole-3-acetate + NADH  (mitochondrion)
   Genes: A0A1D8PSW6 or Q59T88 or Q5AEC3 or Q5AI07 or A0A1D8PGT5

3. L-tryptophan:oxygen 2,3-oxidoreductase (decyclizing) (rhea_24536_c), EC 1.13.11.52
   oxygen + L-tryptophan → N-formyl-L-kynurenine  (cytosol)
   Genes: A0A1D8PN08
   Evidence: PMID 12062417

4. N-formyl-L-kynurenine amidohydrolase (rhea_13009_c), EC 3.5.1.9
   H2O + N-formyl-L-kynurenine → formate + L-kynurenine + H+  (cytosol)
   Genes: Q59ZV4
   Evidence: PMID 18205391

5. kynureninase (rhea_16813_c), EC 3.7.1.3
   H2O + L-kynurenine → anthranilate + L-alanine + H+  (cytosol)
   Genes: Q59QC4
   Evidence: PMID 12062417

6. kynurenine aminotransferase (r_2112), EC 2.6.1.7
   pyruvate + L-kynurenine ⇌ H2O + L-alanine + kynurenic acid  (cytosol)
   Genes: A0A1D8PRL8 or A0A1D8PTM0 or A0A1D8PGR0 or A0A1D8PGM8
   Evidence: PMID 18205391
   Note: MetaNetX ID curated (PR #220) | alternative MetaNetX ID MNXR99596 (PR #220) | model.S(610,847) curated (PR #222)

7. kynurenine 3-monooxygenase (rhea_20545_c), EC 1.14.13.9
   oxygen + L-kynurenine + H+ + NADPH → H2O + 3-hydroxy-L-kynurenine + NADP(+)  (cytosol)
   Genes: Q5A7M3
   Evidence: PMID 12062417

8. 3-hydroxy-L-kynurenine hydrolase (rhea_25143_c), EC 3.7.1.3
   H2O + 3-hydroxy-L-kynurenine → L-alanine + H+ + 3-hydroxyanthranilate  (cytosol)
   Genes: Q59QC4
   Note: model.S(601,40) curated (PR #222)

9. 3-hydroxyanthranilate 3,4-dioxygenase (rhea_17953_c), EC 1.13.11.6
   oxygen + 3-hydroxyanthranilate → 2-amino-3-carboxymuconate-6-semialdehyde  (cytosol)
   Genes: Q59K86
   Evidence: PMID 9539135
   Note: KEGG ID curated (PR #220) | model.S(601,42) curated (PR #222)

10. spontaneous 2-amino-3-carboxymuconate-6-semialdehyde to quinolinate (rhea_25147_c)
   2-amino-3-carboxymuconate-6-semialdehyde → H2O + H+ + quinolinate  (cytosol)
   Evidence: PMID 18205391
   Note: model.S(601,849) curated (PR #222)

11. 3-hydroxykynurenine aminotransferase (2-oxoglutarate) (rhea_65884_c), EC 2.6.1.7
   2-oxoglutarate + 3-hydroxy-L-kynurenine → H2O + L-glutamate + xanthurenate  (cytosol)
   Genes: A0A1D8PRL8 or A0A1D8PTM0 or A0A1D8PGR0 or A0A1D8PGM8
   Note: New rxns from databases curation (PR #304)

12. tryptophan transaminase (rhea_14093_c), EC 2.6.1.39, 2.6.1.57
   2-oxoglutarate + L-tryptophan → indole-3-pyruvate + L-glutamate  (cytosol)
   Genes: A0A1D8PG20
   Evidence: PMID 9491082, 9491083

13. 2-oxoadipate and 2-oxoglutarate transport (r_1099)
   2-oxoglutarate [cytosol] + 2-oxoadipic acid [mitochondrion] ⇌ 2-oxoglutarate [mitochondrion] + 2-oxoadipic acid [cytosol]
   Genes: A0A1D8PT04 or A0A1D8PT04
   Evidence: PMID 16844075, 11013234

14. tryptophan transaminase (r_2118), EC 2.6.1.57, 2.6.1.7
   L-tryptophan + keto-phenylpyruvate → L-phenylalanine + indole-3-pyruvate  (cytosol)
   Genes: A0A1D8PG20 or A0A1D8PMC5
   Evidence: PMID 9491082, 9491083

15. 5-Hydroxyindoleacetaldehyde:NAD+ oxidoreductase (rhea_31215_c), EC 1.2.1.3
   H2O + 5-Hydroxyindoleacetaldehyde + NAD ⇌ 2 H+ + 5-Hydroxyindoleacetate + NADH  (cytosol)
   Genes: Q5AH20 or A0A1D8PC76
   Note: added after new annotation (PR #142) | model.S(601,3662) curated (PR #222)

16. tryptamine:oxygen oxidoreductase(deaminating) (rhea_59416_c)
   H2O + oxygen + tryptamine → hydrogen peroxide + indol-3-ylacetaldehyde + ammonium  (cytosol)
   Genes: Q59KV5 or Q5A0M7

17. Indole-3-acetaldehyde:NAD+ oxidoreductase (rhea_30867_c), EC 1.2.1.3
   H2O + indol-3-ylacetaldehyde + NAD → 2 H+ + indole-3-acetate + NADH  (cytosol)
   Genes: Q5AH20 or A0A1D8PC76
   Note: added after new annotation (PR #142)

Genes: Q59QC4, Q59K86, A0A1D8PH52, A0A1D8PSW6, Q59T88, Q5AEC3, Q5AI07, A0A1D8PGT5, Q5A7M3, A0A1D8PN08, Q59ZV4, A0A1D8PG20, A0A1D8PT04, A0A1D8PRL8, A0A1D8PTM0, A0A1D8PGR0, A0A1D8PGM8, A0A1D8PMC5, Q5AH20, A0A1D8PC76, Q59KV5, Q5A0M7